Cell Envelope Biosynthesis in Achromobacter xylosoxidans
Subsystem of Achromobacter xylosoxidans GCA_003177325.1 (cristalzucsd/Achromobacter_xylosoxidans), a genome-scale metabolic model of Achromobacter xylosoxidans. It holds 114 reactions and 68 genes.
The model file names no subsystems; reactions are grouped by the subsystem or pathway that their identifiers have in BiGG, VMH, KEGG or MetaCyc, so a group may be only a fragment of its pathway.

- D-Glucosamine 1-phosphate ⇌ D-Glucosamine 6-phosphate in the cytoplasm. Phosphoglucosamine mutase (EC 5.4.2.10), encoded by G_PWV40774__46__1 [PWV40774.1].
- H+ + UTP + D-Glucose 1-phosphate → Diphosphate + UDPglucose in the cytoplasm. UTP-glucose-1-phosphate uridylyltransferase (irreversible) (EC 2.7.7.9, 2.7.7.64), encoded by G_PWV39127__46__1 [PWV39127.1].
- 2 NAD+ + UDPglucose + H2O → 3 H+ + 2 NADH + UDP-D-glucuronate in the cytoplasm. UDPglucose 6-dehydrogenase (EC 1.1.1.22), encoded by G_PWV42423__46__1 [PWV42423.1] or G_PWV40313__46__1 [PWV40313.1].
- UDPglucose + Undecaprenyl phosphate ⇌ Undecaprenol-diphosphate-glucose + UMP in the cytoplasm. Undecaprenyl-phosphate glucose phosphotransferase, encoded by G_PWV41294__46__1 [PWV41294.1].
- D-Glucosamine 1-phosphate + Acetyl-CoA → H+ + N-Acetyl-D-glucosamine 1-phosphate + CoA in the cytoplasm. Glucosamine-1-phosphate N-acetyltransferase (EC 2.3.1.4, 2.3.1.157), encoded by G_PWV42421__46__1 [PWV42421.1].
- H+ + N-Acetyl-D-glucosamine 1-phosphate + UTP → Diphosphate + UDP-N-acetyl-D-glucosamine in the cytoplasm. UDP-N-acetylglucosamine diphosphorylase (EC 2.7.7.23), encoded by G_PWV42421__46__1 [PWV42421.1].
- Phosphoenolpyruvate + UDP-N-acetyl-D-glucosamine → Phosphate + UDP-N-acetyl-3-O-(1-carboxyvinyl)-D-glucosamine in the cytoplasm. UDP-N-acetylglucosamine 1-carboxyvinyltransferase (EC 2.5.1.7), encoded by G_PWV39883__46__1 [PWV39883.1] or G_PWV42380__46__1 [PWV42380.1].
- H+ + UDP-N-acetyl-3-O-(1-carboxyvinyl)-D-glucosamine + NADPH → UDP-N-acetylmuramate + NADP+ in the cytoplasm. UDP-N-acetylenolpyruvoylglucosamine reductase (EC 1.3.1.98), encoded by G_PWV41056__46__1 [PWV41056.1].
- UDP-N-acetylmuramate + ATP + L-Alanine → H+ + ADP + Phosphate + UDP-N-acetylmuramoyl-L-alanine in the cytoplasm. UDP-N-acetylmuramoyl-L-alanine synthetase (EC 6.3.2.8), encoded by G_PWV39974__46__1 [PWV39974.1].
- ATP + UDP-N-acetylmuramoyl-L-alanine + D-Glutamate → H+ + ADP + Phosphate + UDP-N-acetylmuramoyl-L-alanyl-D-glutamate in the cytoplasm. UDP-N-acetylmuramoyl-L-alanyl-D-glutamate synthetase (EC 6.3.2.9), encoded by G_PWV39977__46__1 [PWV39977.1].
- ATP + Meso-2,6-Diaminoheptanedioate + UDP-N-acetylmuramoyl-L-alanyl-D-glutamate → H+ + ADP + Phosphate + UDP-N-acetylmuramoyl-L-alanyl-D-gamma-glutamyl-meso-2,6-diaminopimelate in the cytoplasm. UDP-N-acetylmuramoyl-L-alanyl-D-glutamyl-meso-2,6-diaminopimelate synthetase (EC 6.3.2.13), encoded by G_PWV39979__46__1 [PWV39979.1].
- ATP + UDP-N-acetylmuramoyl-L-alanyl-D-gamma-glutamyl-meso-2,6-diaminopimelate + D-Alanyl-D-alanine → H+ + ADP + Phosphate + UDP-N-acetylmuramoyl-L-alanyl-D-glutamyl-meso-2,6-diaminopimeloyl-D-alanyl-D-alanine in the cytoplasm. UDP-N-acetylmuramoyl-L-alanyl-D-glutamyl-meso-2,6-diaminopimeloyl-D-alanyl-D-alanine synthetase (EC 6.3.2.10), encoded by G_PWV39979__46__1 [PWV39979.1].
- UDP-N-acetylmuramoyl-L-alanyl-D-glutamyl-meso-2,6-diaminopimeloyl-D-alanyl-D-alanine + Undecaprenyl phosphate → UMP + Undecaprenyl-diphospho-N-acetylmuramoyl-L-alanyl-D-glutamyl-meso-2,6-diaminopimeloyl-D-alanyl-D-alanine in the cytoplasm. Phospho-N-acetylmuramoyl-pentapeptide-transferase (meso-2,6-diaminopimelate) (EC 2.7.8.13), encoded by G_PWV39978__46__1 [PWV39978.1].
- Undecaprenyl-diphospho-N-acetylmuramoyl-L-alanyl-D-glutamyl-meso-2,6-diaminopimeloyl-D-alanyl-D-alanine + UDP-N-acetyl-D-glucosamine → H+ + Undecaprenyl-diphospho-N-acetylmuramoyl-(N-acetylglucosamine)-L-ala-D-glu-meso-2,6-diaminopimeloyl-D-ala-D-ala + UDP in the cytoplasm. UDP-N-acetylglucosamine-N-acetylmuramyl-(pentapeptide)pyrophosphoryl-undecaprenol N-acetylglucosamine transferase (EC 2.4.1.227), encoded by G_PWV39975__46__1 [PWV39975.1].
- UDP-N-acetyl-D-glucosamine + Undecaprenyl phosphate → UMP + Undecaprenyl diphospho N-acetyl-glucosamine in the cytoplasm. UDP-N-acetylglucosamine:undecaprenylphosphate N-acetylglucosamine -1-phosphate transferase, encoded by G_PWV43052__46__1 [PWV43052.1].
- UDP-N-acetyl-D-glucosamine ⇌ UDP-N-acetyl-D-mannosamine in the cytoplasm. UDP-N-acetylglucosamine 2-epimerase (EC 5.1.3.14), encoded by G_PWV42835__46__1 [PWV42835.1].
- 2 NAD+ + UDP-N-acetyl-D-mannosamine + H2O → 3 H+ + UDP-N-acetyl-D-mannosaminouronate + 2 NADH in the cytoplasm. UDP-N-acetyl-D-mannosamine oxidoreductase (EC 1.1.1.336), encoded by G_PWV43053__46__1 [PWV43053.1].
- H+ + D-Mannose 1-phosphate + GDP → Phosphate + GDP-D-mannose in the cytoplasm. Mannose-1-phosphate guanylyltransferase (GDP) (EC 2.7.7.22), encoded by G_PWV41293__46__1 [PWV41293.1].
- GDP-D-mannose → H2O + GDP-4-dehydro-6-deoxy-D-mannose in the cytoplasm. GDP-D-mannose dehydratase (EC 4.2.1.47), encoded by G_PWV41291__46__1 [PWV41291.1].
- GDP-4-dehydro-6-deoxy-D-mannose → GDP-4-oxo-L-fucose in the cytoplasm. GDP-4-dehydro-6-deoxy-D-mannose epimerase (EC 5), encoded by G_PWV41290__46__1 [PWV41290.1].
- H+ + GDP-4-oxo-L-fucose + NADPH → NADP+ + GDP-L-fucose in the cytoplasm. GDP-4-oxo-L-fucose reductase (EC 1.1.1.271), encoded by G_PWV41290__46__1 [PWV41290.1].
- GDP-D-mannose + H2O → H+ + GDP + D-Mannose in the cytoplasm. GDP-mannose mannosyl hydrolase, encoded by G_PWV41381__46__1 [PWV41381.1].
- 1D-myo-Inositol 1-phosphate + H2O → Phosphate + Myo-Inositol in the cytoplasm. Myo-inositol 1-phosphatase (EC 3.1.3.25), encoded by G_PWV39950__46__1 [PWV39950.1] or G_PWV38633__46__1 [PWV38633.1].
- Hexadecanoate (n-C16:0) [periplasm] + H+ [periplasm] + ATP [cytoplasm] + CoA [cytoplasm] → H+ [cytoplasm] + Diphosphate [cytoplasm] + Palmitoyl-CoA (n-C16:0CoA) [cytoplasm] + AMP [cytoplasm]. Fatty-acid-CoA ligase (hexadecanoate transport via vectoral Co-A coupling), encoded by G_PWV39951__46__1 [PWV39951.1] or G_PWV38468__46__1 [PWV38468.1] or G_PWV38552__46__1 [PWV38552.1] or G_PWV39715__46__1 [PWV39715.1] or G_PWV39727__46__1 [PWV39727.1] or G_PWV43346__46__1 [PWV43346.1] or G_PWV43431__46__1 [PWV43431.1] or G_PWV40916__46__1 [PWV40916.1] or G_PWV42724__46__1 [PWV42724.1] or G_PWV42142__46__1 [PWV42142.1] or G_PWV41387__46__1 [PWV41387.1] or G_PWV41270__46__1 [PWV41270.1] or G_PWV40035__46__1 [PWV40035.1] or G_PWV40035__46__1 [PWV40035.1] or G_PWV40734__46__1 [PWV40734.1] or G_PWV39053__46__1 [PWV39053.1] or G_PWV41998__46__1 [PWV41998.1].
- Palmitoyl-CoA (n-C16:0CoA) + H2O → H+ + Hexadecanoate (n-C16:0) + CoA in the cytoplasm. Fatty-acid-CoA thioesterase (hexadecanoate) (EC 3.1.2.22, 3.1.2.2), encoded by G_PWV41720__46__1 [PWV41720.1].
- ATP + Hexadecanoate (n-C16:0) + Acyl carrier protein → Diphosphate + AMP + Palmitoyl-ACP (n-C16:0ACP) in the cytoplasm. Acyl-[acyl-carrier-protein] synthetase  (n-C16:0) (EC 6.2.1.20), encoded by G_PWV41809__46__1 [PWV41809.1].
- H+ + Malonyl-[acyl-carrier protein] + Palmitoyl-ACP (n-C16:0ACP) → 3-Oxooctadecanoyl-[acyl-carrier protein] + CO2 + Acyl carrier protein in the cytoplasm. 3-oxoacyl-[acyl-carrier-protein] synthase (n-C18:0) (EC 2.3.1.41), encoded by G_PWV40245__46__1 [PWV40245.1] or G_PWV40242__46__1 [PWV40242.1] or G_PWV42107__46__1 [PWV42107.1].
- H+ + NADPH + 3-Oxooctadecanoyl-[acyl-carrier protein] ⇌ (R)-3-Hydroxyoctadecanoyl-[acyl-carrier protein] + NADP+ in the cytoplasm. 3-oxoacyl-[acyl-carrier-protein] reductase (n-C18:0) (EC 1.1.1.100), encoded by G_PWV41810__46__1 [PWV41810.1] or G_PWV40244__46__1 [PWV40244.1].
- (R)-3-Hydroxyoctadecanoyl-[acyl-carrier protein] → Trans-octadec-2-enoyl-[acyl-carrier protein] + H2O in the cytoplasm. 3-hydroxyacyl-[acyl-carrier-protein] dehydratase (n-C18:0) (EC 4.2.1.61, 4.2.1.-, 2.3.1.-), encoded by G_PWV40121__46__1 [PWV40121.1].
- H+ + Trans-octadec-2-enoyl-[acyl-carrier protein] + NADH → NAD+ + Octadecanoyl-ACP (n-C18:0ACP) in the cytoplasm. Enoyl-[acyl-carrier-protein] reductase (NADH) (n-C18:0) (EC 1.3.1.9), encoded by G_PWV39267__46__1 [PWV39267.1] or G_PWV38037__46__1 [PWV38037.1] or G_PWV40658__46__1 [PWV40658.1].
- H+ + Trans-octadec-2-enoyl-[acyl-carrier protein] + NADPH → NADP+ + Octadecanoyl-ACP (n-C18:0ACP) in the cytoplasm. Enoyl-[acyl-carrier-protein] reductase (NADPH) (n-C18:0) (EC 1.3.1.10), encoded by G_PWV40064__46__1 [PWV40064.1] or G_PWV40657__46__1 [PWV40657.1].
- ATP + Tetradecanoate (n-C14:0) + Acyl carrier protein → Diphosphate + AMP + Myristoyl-ACP (n-C14:0ACP) in the cytoplasm. Acyl-[acyl-carrier-protein] synthetase (n-C14:0) (EC 6.2.1.20), encoded by G_PWV41809__46__1 [PWV41809.1].
- H+ + Malonyl-[acyl-carrier protein] + Myristoyl-ACP (n-C14:0ACP) → 3-Oxohexadecanoyl-[acyl-carrier protein] + CO2 + Acyl carrier protein in the cytoplasm. 3-oxoacyl-[acyl-carrier-protein] synthase (n-C16:0) (EC 2.3.1.86), encoded by G_PWV41808__46__1 [PWV41808.1].
- H+ + NADPH + 3-Oxohexadecanoyl-[acyl-carrier protein] ⇌ NADP+ + R-3-hydroxypalmitoyl-[acyl-carrier protein] in the cytoplasm. 3-oxoacyl-[acyl-carrier-protein] reductase (n-C16:0) (EC 2.3.1.86, 2.3.1.-, 2.3.1.85, 1.1.1.100), encoded by G_PWV41810__46__1 [PWV41810.1].
- R-3-hydroxypalmitoyl-[acyl-carrier protein] → Trans-Hexadec-2-enoyl-[acyl-carrier protein] + H2O in the cytoplasm. 3-hydroxyacyl-[acyl-carrier-protein] dehydratase (n-C16:0) (EC 2.3.1.85, 2.3.1.86, 4.2.1.61, 4.2.1.59, 2.3.1.-), encoded by G_PWV40243__46__1 [PWV40243.1] or G_PWV40121__46__1 [PWV40121.1].
- H+ + Trans-Hexadec-2-enoyl-[acyl-carrier protein] + NADPH → NADP+ + Palmitoyl-ACP (n-C16:0ACP) in the cytoplasm. Enoyl-[acyl-carrier-protein] reductase (NADPH) (n-C16:0) (EC 1.3.1.10), encoded by G_PWV40658__46__1 [PWV40658.1].
- H+ + Trans-Hexadec-2-enoyl-[acyl-carrier protein] + NADH → NAD+ + Palmitoyl-ACP (n-C16:0ACP) in the cytoplasm. Enoyl-[acyl-carrier-protein] reductase (NADH) (n-C16:0) (EC 1.3.1.9), encoded by G_PWV39267__46__1 [PWV39267.1] or G_PWV38037__46__1 [PWV38037.1] or G_PWV40658__46__1 [PWV40658.1].
- ATP + Tetradecenoate (n-C14:1) + Acyl carrier protein → Cis-tetradec-7-enoyl-[acyl-carrier protein] (n-C14:1) + Diphosphate + AMP in the cytoplasm. Acyl-[acyl-carrier-protein] synthetase  (n-C14:1) (EC 6.2.1.20), encoded by G_PWV41809__46__1 [PWV41809.1].
- H+ + Cis-tetradec-7-enoyl-[acyl-carrier protein] (n-C14:1) + Malonyl-[acyl-carrier protein] → 3-oxo-cis-palm-9-eoyl-[acyl-carrier protein] + CO2 + Acyl carrier protein in the cytoplasm. 3-oxoacyl-[acyl-carrier-protein] synthase (n-C16:1) (EC 2.3.1.41), encoded by G_PWV40245__46__1 [PWV40245.1] or G_PWV40242__46__1 [PWV40242.1] or G_PWV42107__46__1 [PWV42107.1].
- H+ + 3-oxo-cis-palm-9-eoyl-[acyl-carrier protein] + NADPH → (R)-3-hydroxy-cis-palm-9-eoyl-[acyl-carrier protein] + NADP+ in the cytoplasm. 3-oxoacyl-[acyl-carrier-protein] reductase (n-C16:1) (EC 1.1.1.100), encoded by G_PWV41810__46__1 [PWV41810.1] or G_PWV40244__46__1 [PWV40244.1].
- (R)-3-hydroxy-cis-palm-9-eoyl-[acyl-carrier protein] → Trans-3-cis-9-palmitoleoyl-[acyl-carrier protein] + H2O in the cytoplasm. 3-hydroxyacyl-[acyl-carrier-protein] dehydratase (n-C16:1) (EC 4.2.1.61), encoded by G_PWV40121__46__1 [PWV40121.1].
- H+ + Trans-3-cis-9-palmitoleoyl-[acyl-carrier protein] + NADH → NAD+ + Cis-hexadec-9-enoyl-[acyl-carrier protein] (n-C16:1) in the cytoplasm. Enoyl-[acyl-carrier-protein] reductase (NADH) (n-C16:1) (EC 1.3.1.9), encoded by G_PWV39267__46__1 [PWV39267.1] or G_PWV38037__46__1 [PWV38037.1] or G_PWV40658__46__1 [PWV40658.1].
- H+ + Cis-hexadec-9-enoyl-[acyl-carrier protein] (n-C16:1) + Malonyl-[acyl-carrier protein] → 3-oxo-cis-vacc-11-enoyl-[acyl-carrier protein] + CO2 + Acyl carrier protein in the cytoplasm. 3-oxoacyl-[acyl-carrier-protein] synthase (n-C18:1) (EC 2.3.1.179), encoded by G_PWV41808__46__1 [PWV41808.1].
- H+ + 3-oxo-cis-vacc-11-enoyl-[acyl-carrier protein] + NADPH → NADP+ + (R)-3-hydroxy-cis-vacc-11-enoyl-[acyl-carrier protein] in the cytoplasm. 3-oxoacyl-[acyl-carrier-protein] reductase (n-C18:1) (EC 1.1.1.100), encoded by G_PWV41810__46__1 [PWV41810.1] or G_PWV40244__46__1 [PWV40244.1].
- (R)-3-hydroxy-cis-vacc-11-enoyl-[acyl-carrier protein] → Trans-3-cis-11-vacceoyl-[acyl-carrier protein] + H2O in the cytoplasm. 3-hydroxyacyl-[acyl-carrier-protein] dehydratase (n-C18:1) (EC 4.2.1.61), encoded by G_PWV40121__46__1 [PWV40121.1].
- H+ + Trans-3-cis-11-vacceoyl-[acyl-carrier protein] + NADH → NAD+ + Cis-octadec-11-enoyl-[acyl-carrier protein] (n-C18:1) in the cytoplasm. Enoyl-[acyl-carrier-protein] reductase (NADH) (n-C18:1) (EC 1.3.1.9), encoded by G_PWV39267__46__1 [PWV39267.1] or G_PWV38037__46__1 [PWV38037.1] or G_PWV40658__46__1 [PWV40658.1].
- H+ + Trans-3-cis-11-vacceoyl-[acyl-carrier protein] + NADPH → NADP+ + Cis-octadec-11-enoyl-[acyl-carrier protein] (n-C18:1) in the cytoplasm. Enoyl-[acyl-carrier-protein] reductase (NADPH) (n-C18:1) (EC 1.3.1.10), encoded by G_PWV40658__46__1 [PWV40658.1].
- Hexadecenoate (n-C16:1) + ATP + Acyl carrier protein → Cis-hexadec-9-enoyl-[acyl-carrier protein] (n-C16:1) + Diphosphate + AMP in the cytoplasm. Acyl-[acyl-carrier-protein] synthetase  (n-C16:1), encoded by G_PWV41809__46__1 [PWV41809.1].
- Octadecenoate (n-C18:1) + ATP + Acyl carrier protein → Diphosphate + Cis-octadec-11-enoyl-[acyl-carrier protein] (n-C18:1) + AMP in the cytoplasm. Acyl-[acyl-carrier-protein] synthetase  (n-C18:1), encoded by G_PWV41809__46__1 [PWV41809.1].
- Decanoate (n-C10:0) + ATP + Acyl carrier protein → Diphosphate + Decanoyl-ACP (n-C10:0ACP) + AMP in the cytoplasm. Acyl-[acyl-carrier-protein] synthetase  (n-C10:0) (EC 6.2.1.20), encoded by G_PWV42906__46__1 [PWV42906.1].
- H+ + Decanoyl-ACP (n-C10:0ACP) + Malonyl-[acyl-carrier protein] → 3-Oxododecanoyl-[acyl-carrier protein] + CO2 + Acyl carrier protein in the cytoplasm. 3-oxoacyl-[acyl-carrier-protein] synthase (n-C12:0) (EC 2.3.1.86), encoded by G_PWV41808__46__1 [PWV41808.1].
- H+ + NADPH + 3-Oxododecanoyl-[acyl-carrier protein] ⇌ NADP+ + (R)-3-Hydroxydodecanoyl-[acyl-carrier protein] in the cytoplasm. 3-oxoacyl-[acyl-carrier-protein] reductase (n-C12:0) (EC 2.3.1.86, 2.3.1.-, 2.3.1.85, 1.1.1.100), encoded by G_PWV41810__46__1 [PWV41810.1].
- (R)-3-Hydroxydodecanoyl-[acyl-carrier protein] → H2O + Trans-Dodec-2-enoyl-[acyl-carrier protein] in the cytoplasm. 3-hydroxyacyl-[acyl-carrier-protein] dehydratase (n-C12:0) (EC 2.3.1.85, 4.2.1.58, 4.2.1.60, 2.3.1.86, 4.2.1.61, 4.2.1.59, 2.3.1.-), encoded by G_PWV40121__46__1 [PWV40121.1].
- H+ + Trans-Dodec-2-enoyl-[acyl-carrier protein] + NADPH → NADP+ + Dodecanoyl-ACP (n-C12:0ACP) in the cytoplasm. Enoyl-[acyl-carrier-protein] reductase (NADPH) (n-C12:0) (EC 2.3.1.86), encoded by G_PWV40658__46__1 [PWV40658.1].
- H+ + Dodecanoyl-ACP (n-C12:0ACP) + Malonyl-[acyl-carrier protein] → 3-Oxotetradecanoyl-[acyl-carrier protein] + CO2 + Acyl carrier protein in the cytoplasm. 3-oxoacyl-[acyl-carrier-protein] synthase (n-C14:0) (EC 2.3.1.86), encoded by G_PWV41808__46__1 [PWV41808.1].
- H+ + NADPH + 3-Oxotetradecanoyl-[acyl-carrier protein] ⇌ NADP+ + (R)-3-Hydroxytetradecanoyl-[acyl-carrier protein] in the cytoplasm. 3-oxoacyl-[acyl-carrier-protein] reductase (n-C14:0) (EC 2.3.1.86, 2.3.1.-, 2.3.1.85, 1.1.1.100), encoded by G_PWV41810__46__1 [PWV41810.1].
- (R)-3-Hydroxytetradecanoyl-[acyl-carrier protein] → H2O + Trans-Tetradec-2-enoyl-[acyl-carrier protein] in the cytoplasm. 3-hydroxyacyl-[acyl-carrier-protein] dehydratase (n-C14:0) (EC 2.3.1.85, 2.3.1.86, 4.2.1.61, 4.2.1.59, 2.3.1.-), encoded by G_PWV40243__46__1 [PWV40243.1] or G_PWV40121__46__1 [PWV40121.1].
- H+ + Trans-Tetradec-2-enoyl-[acyl-carrier protein] + NADH → NAD+ + Myristoyl-ACP (n-C14:0ACP) in the cytoplasm. Enoyl-[acyl-carrier-protein] reductase (NADH) (n-C14:0) (EC 2.3.1.-), encoded by G_PWV40658__46__1 [PWV40658.1].
- H+ + Trans-Tetradec-2-enoyl-[acyl-carrier protein] + NADPH → NADP+ + Myristoyl-ACP (n-C14:0ACP) in the cytoplasm. Enoyl-[acyl-carrier-protein] reductase (NADPH) (n-C14:0) (EC 2.3.1.86), encoded by G_PWV40658__46__1 [PWV40658.1].
- Octanoate (n-C8:0) + ATP + Acyl carrier protein → Diphosphate + Octanoyl-ACP (n-C8:0ACP) + AMP in the cytoplasm. Acyl-[acyl-carrier-protein] synthetase  (n-C8:0) (EC 6.2.1.), encoded by G_PWV41809__46__1 [PWV41809.1] and G_PWV37813__46__1 [PWV37813.1].
- H+ + Octanoyl-ACP (n-C8:0ACP) + Malonyl-[acyl-carrier protein] → 3-Oxodecanoyl-[acyl-carrier protein] + CO2 + Acyl carrier protein in the cytoplasm. 3-oxoacyl-[acyl-carrier-protein] synthase (n-C10:0) (EC 2.3.1.86), encoded by G_PWV41808__46__1 [PWV41808.1].
- H+ + 3-Oxodecanoyl-[acyl-carrier protein] + NADPH ⇌ NADP+ + (R)-3-Hydroxydecanoyl-[acyl-carrier protein] in the cytoplasm. 3-oxoacyl-[acyl-carrier-protein] reductase (n-C10:0) (EC 2.3.1.86, 2.3.1.-, 2.3.1.85, 1.1.1.100), encoded by G_PWV41810__46__1 [PWV41810.1] or G_PWV40244__46__1 [PWV40244.1].
- (R)-3-Hydroxydecanoyl-[acyl-carrier protein] → Trans-Dec-2-enoyl-[acyl-carrier protein] + H2O in the cytoplasm. 3-hydroxyacyl-[acyl-carrier-protein] dehydratase (n-C10:0) (EC 2.3.1.85, 4.2.1.58, 4.2.1.60, 2.3.1.86, 4.2.1.61, 4.2.1.59, 2.3.1.-), encoded by G_PWV40243__46__1 [PWV40243.1] or G_PWV40121__46__1 [PWV40121.1].
- H+ + Trans-Dec-2-enoyl-[acyl-carrier protein] + NADPH → NADP+ + Decanoyl-ACP (n-C10:0ACP) in the cytoplasm. Enoyl-[acyl-carrier-protein] reductase (NADPH) (n-C10:0) (EC 2.3.1.86), encoded by G_PWV40658__46__1 [PWV40658.1].
- H+ + Trans-Dec-2-enoyl-[acyl-carrier protein] + NADH → NAD+ + Decanoyl-ACP (n-C10:0ACP) in the cytoplasm. Enoyl-[acyl-carrier-protein] reductase (NADH) (n-C10:0) (EC 2.3.1.-), encoded by G_PWV40658__46__1 [PWV40658.1].
- Octadecanoate (n-C18:0) + ATP + Acyl carrier protein → Diphosphate + Octadecanoyl-ACP (n-C18:0ACP) + AMP in the cytoplasm. Acyl-[acyl-carrier-protein] synthetase  (n-C18:0) (EC 6.2.1.20), encoded by G_PWV41809__46__1 [PWV41809.1].
- ATP + Dodecanoate (n-C12:0) + Acyl carrier protein → Diphosphate + Dodecanoyl-ACP (n-C12:0ACP) + AMP in the cytoplasm. Acyl-[acyl-carrier-protein] synthetase  (n-C12:0) (EC 6.2.1.), encoded by G_PWV41809__46__1 [PWV41809.1].
- H+ + Trans-Dodec-2-enoyl-[acyl-carrier protein] + NADH → NAD+ + Dodecanoyl-ACP (n-C12:0ACP) in the cytoplasm. Enoyl-[acyl-carrier-protein] reductase (NADH) (n-C12:0) (EC 2.3.1.-), encoded by G_PWV40658__46__1 [PWV40658.1].
- H+ + Trans-3-cis-9-palmitoleoyl-[acyl-carrier protein] + NADPH → Cis-hexadec-9-enoyl-[acyl-carrier protein] (n-C16:1) + NADP+ in the cytoplasm. Enoyl-[acyl-carrier-protein] reductase (NADPH) (n-C16:1) (EC 1.3.1.10), encoded by G_PWV40658__46__1 [PWV40658.1].
- H+ [periplasm] + ATP [cytoplasm] + Octadecanoate (n-C18:0) [periplasm] + CoA [cytoplasm] → H+ [cytoplasm] + Diphosphate [cytoplasm] + Stearoyl-CoA (n-C18:0CoA) [cytoplasm] + AMP [cytoplasm]. Fatty-acid-CoA ligase (octadecanoate transport via vectoral Co-A coupling), encoded by G_PWV39951__46__1 [PWV39951.1] or G_PWV38468__46__1 [PWV38468.1] or G_PWV38552__46__1 [PWV38552.1] or G_PWV39715__46__1 [PWV39715.1] or G_PWV39727__46__1 [PWV39727.1] or G_PWV43346__46__1 [PWV43346.1] or G_PWV43431__46__1 [PWV43431.1] or G_PWV40916__46__1 [PWV40916.1] or G_PWV42724__46__1 [PWV42724.1] or G_PWV42142__46__1 [PWV42142.1] or G_PWV41387__46__1 [PWV41387.1] or G_PWV41270__46__1 [PWV41270.1] or G_PWV40035__46__1 [PWV40035.1] or G_PWV40035__46__1 [PWV40035.1] or G_PWV40734__46__1 [PWV40734.1] or G_PWV39053__46__1 [PWV39053.1] or G_PWV41998__46__1 [PWV41998.1].
- H2O + Stearoyl-CoA (n-C18:0CoA) → H+ + Octadecanoate (n-C18:0) + CoA in the cytoplasm. Fatty-acid-CoA thioesterase (octadecanoate) (EC 3.1.2.2), encoded by G_PWV37970__46__1 [PWV37970.1].
- Undecaprenyl diphosphate + H2O → H+ + Phosphate + Undecaprenyl phosphate in the cytoplasm. Undecaprenyl-diphosphatase, encoded by G_PWV38780__46__1 [PWV38780.1] or G_PWV38623__46__1 [PWV38623.1].
- Undecaprenyl diphosphate + H2O → H+ + Undecaprenyl phosphate + Phosphate in the periplasm. Undecaprenyl-diphosphatase (periplasm), encoded by G_PWV38780__46__1 [PWV38780.1] or G_PWV38623__46__1 [PWV38623.1].
- ATP + 2 D-Alanine ⇌ H+ + ADP + Phosphate + D-Alanyl-D-alanine in the cytoplasm. D-alanine-D-alanine ligase (reversible) (EC 6.3.2.4), encoded by G_PWV39973__46__1 [PWV39973.1].
- H+ + Malonyl-[acyl-carrier protein] + Cis-dec-3-enoyl-[acyl-carrier protein] (n-C10:1) → 3-oxo-cis-dodec-5-enoyl-[acyl-carrier protein] + CO2 + Acyl carrier protein in the cytoplasm. 3-oxoacyl-[acyl-carrier-protein] synthase (n-C12:1) (EC 2.3.1.41), encoded by G_PWV40245__46__1 [PWV40245.1] or G_PWV40242__46__1 [PWV40242.1] or G_PWV42107__46__1 [PWV42107.1].
- 3-oxo-cis-dodec-5-enoyl-[acyl-carrier protein] + H+ + NADPH → NADP+ + (R)-3-hydroxy-cis-dodec-5-enoyl-[acyl-carrier protein] in the cytoplasm. 3-oxoacyl-[acyl-carrier-protein] reductase (n-C12:1) (EC 1.1.1.100), encoded by G_PWV41810__46__1 [PWV41810.1] or G_PWV40244__46__1 [PWV40244.1].
- (R)-3-hydroxy-cis-dodec-5-enoyl-[acyl-carrier protein] → Trans-3-cis-5-dodecenoyl-[acyl-carrier protein] + H2O in the cytoplasm. 3-hydroxyacyl-[acyl-carrier-protein] dehydratase (n-C12:1) (EC 4.2.1.61), encoded by G_PWV40121__46__1 [PWV40121.1].
- H+ + Trans-3-cis-5-dodecenoyl-[acyl-carrier protein] + NADPH → NADP+ + Cis-dodec-5-enoyl-[acyl-carrier protein] (n-C12:1) in the cytoplasm. Enoyl-[acyl-carrier-protein] reductase (NADPH) (n-C12:1) (EC 1.3.1.10), encoded by G_PWV40658__46__1 [PWV40658.1].
- H+ + Cis-dodec-5-enoyl-[acyl-carrier protein] (n-C12:1) + Malonyl-[acyl-carrier protein] → CO2 + 3-oxo-cis-myristol-7-eoyl-[acyl-carrier protein] + Acyl carrier protein in the cytoplasm. 3-oxoacyl-[acyl-carrier-protein] synthase (n-C14:1) (EC 2.3.1.41), encoded by G_PWV40245__46__1 [PWV40245.1] or G_PWV40242__46__1 [PWV40242.1] or G_PWV42107__46__1 [PWV42107.1].
- H+ + NADPH + 3-oxo-cis-myristol-7-eoyl-[acyl-carrier protein] → NADP+ + (R)-3-hydroxy-cis-myristol-7-eoyl-[acyl-carrier protein] in the cytoplasm. 3-oxoacyl-[acyl-carrier-protein] reductase (n-C14:1) (EC 1.1.1.100), encoded by G_PWV41810__46__1 [PWV41810.1] or G_PWV40244__46__1 [PWV40244.1].
- (R)-3-hydroxy-cis-myristol-7-eoyl-[acyl-carrier protein] → Trans-3-cis-7-myristoleoyl-[acyl-carrier protein] + H2O in the cytoplasm. 3-hydroxyacyl-[acyl-carrier-protein] dehydratase (n-C14:1) (EC 4.2.1.61), encoded by G_PWV40121__46__1 [PWV40121.1].
- H+ + Trans-3-cis-7-myristoleoyl-[acyl-carrier protein] + NADPH → Cis-tetradec-7-enoyl-[acyl-carrier protein] (n-C14:1) + NADP+ in the cytoplasm. Enoyl-[acyl-carrier-protein] reductase (NADPH) (n-C14:1) (EC 1.3.1.10), encoded by G_PWV40658__46__1 [PWV40658.1].
- H+ + Trans-3-cis-7-myristoleoyl-[acyl-carrier protein] + NADH → NAD+ + Cis-tetradec-7-enoyl-[acyl-carrier protein] (n-C14:1) in the cytoplasm. Enoyl-[acyl-carrier-protein] reductase (NADH) (n-C14:1) (EC 1.3.1.9), encoded by G_PWV39267__46__1 [PWV39267.1] or G_PWV38037__46__1 [PWV38037.1] or G_PWV40658__46__1 [PWV40658.1].
- H+ + Trans-3-cis-5-dodecenoyl-[acyl-carrier protein] + NADH → NAD+ + Cis-dodec-5-enoyl-[acyl-carrier protein] (n-C12:1) in the cytoplasm. Enoyl-[acyl-carrier-protein] reductase (NADH) (n-C12:1) (EC 1.3.1.9), encoded by G_PWV39267__46__1 [PWV39267.1] or G_PWV38037__46__1 [PWV38037.1] or G_PWV40658__46__1 [PWV40658.1].
- H+ + Acetoacetyl-ACP + NADPH ⇌ NADP+ + (3R)-3-Hydroxyacyl-[acyl-carrier protein] in the cytoplasm. 3-oxoacyl-[acyl-carrier-protein] reductase (n-C4:0) (EC 1.1.1.100), encoded by G_PWV41810__46__1 [PWV41810.1] or G_PWV40244__46__1 [PWV40244.1].
- (3R)-3-Hydroxyacyl-[acyl-carrier protein] → H2O + But-2-enoyl-[acyl-carrier protein] in the cytoplasm. 3-hydroxyacyl-[acyl-carrier-protein] dehydratase (n-C4:0) (EC 4.2.1.58), encoded by G_PWV40121__46__1 [PWV40121.1].
- H+ + NADPH + But-2-enoyl-[acyl-carrier protein] → Butyryl-ACP (n-C4:0ACP) + NADP+ in the cytoplasm. Enoyl-[acyl-carrier-protein] reductase (NADPH) (n-C4:0) (EC 2.3.1.86), encoded by G_PWV40658__46__1 [PWV40658.1].
- H+ + Butyryl-ACP (n-C4:0ACP) + Malonyl-[acyl-carrier protein] → 3-Oxohexanoyl-[acyl-carrier protein] + CO2 + Acyl carrier protein in the cytoplasm. 3-oxoacyl-[acyl-carrier-protein] synthase (n-C6:0) (EC 2.3.1.86), encoded by G_PWV41808__46__1 [PWV41808.1].
- 3-Oxohexanoyl-[acyl-carrier protein] + H+ + NADPH ⇌ NADP+ + (R)-3-Hydroxyhexanoyl-[acyl-carrier protein] in the cytoplasm. 3-oxoacyl-[acyl-carrier-protein] reductase (n-C6:0) (EC 2.3.1.86, 2.3.1.-, 2.3.1.85, 1.1.1.100), encoded by G_PWV41810__46__1 [PWV41810.1] or G_PWV40244__46__1 [PWV40244.1].
- (R)-3-Hydroxyhexanoyl-[acyl-carrier protein] → Trans-Hex-2-enoyl-[acyl-carrier protein] + H2O in the cytoplasm. 3-hydroxyacyl-[acyl-carrier-protein] dehydratase (n-C6:0) (EC 2.3.1.85, 4.2.1.58, 2.3.1.86, 4.2.1.59, 2.3.1.-), encoded by G_PWV40243__46__1 [PWV40243.1] or G_PWV40121__46__1 [PWV40121.1].
- H+ + Trans-Hex-2-enoyl-[acyl-carrier protein] + NADPH → Hexanoyl-ACP (n-C6:0ACP) + NADP+ in the cytoplasm. Enoyl-[acyl-carrier-protein] reductase (NADPH) (n-C6:0) (EC 2.3.1.86), encoded by G_PWV40658__46__1 [PWV40658.1].
- H+ + Hexanoyl-ACP (n-C6:0ACP) + Malonyl-[acyl-carrier protein] → CO2 + 3-Oxooctanoyl-[acyl-carrier protein] + Acyl carrier protein in the cytoplasm. 3-oxoacyl-[acyl-carrier-protein] synthase (n-C8:0) (EC 2.3.1.86), encoded by G_PWV41808__46__1 [PWV41808.1].
- H+ + NADPH + 3-Oxooctanoyl-[acyl-carrier protein] ⇌ (R)-3-Hydroxyoctanoyl-[acyl-carrier protein] + NADP+ in the cytoplasm. 3-oxoacyl-[acyl-carrier-protein] reductase (n-C8:0) (EC 2.3.1.86, 2.3.1.-, 2.3.1.85, 1.1.1.100), encoded by G_PWV41810__46__1 [PWV41810.1] or G_PWV40244__46__1 [PWV40244.1].
- (R)-3-Hydroxyoctanoyl-[acyl-carrier protein] → Trans-Oct-2-enoyl-[acyl-carrier protein] + H2O in the cytoplasm. 3-hydroxyacyl-[acyl-carrier-protein] dehydratase (n-C8:0) (EC 2.3.1.85, 4.2.1.58, 2.3.1.86, 4.2.1.61, 4.2.1.59, 2.3.1.-), encoded by G_PWV40121__46__1 [PWV40121.1].
- H+ + Trans-Oct-2-enoyl-[acyl-carrier protein] + NADPH → NADP+ + Octanoyl-ACP (n-C8:0ACP) in the cytoplasm. Enoyl-[acyl-carrier-protein] reductase (NADPH) (n-C8:0) (EC 2.3.1.86), encoded by G_PWV40658__46__1 [PWV40658.1].
- H+ + Trans-Oct-2-enoyl-[acyl-carrier protein] + NADH → NAD+ + Octanoyl-ACP (n-C8:0ACP) in the cytoplasm. Enoyl-[acyl-carrier-protein] reductase (NADH) (n-C8:0) (EC 2.3.1.-), encoded by G_PWV40658__46__1 [PWV40658.1].
- H+ + Trans-Hex-2-enoyl-[acyl-carrier protein] + NADH → Hexanoyl-ACP (n-C6:0ACP) + NAD+ in the cytoplasm. Enoyl-[acyl-carrier-protein] reductase (NADH) (n-C6:0) (EC 2.3.1.-), encoded by G_PWV40658__46__1 [PWV40658.1].
- H+ + But-2-enoyl-[acyl-carrier protein] + NADH → NAD+ + Butyryl-ACP (n-C4:0ACP) in the cytoplasm. Enoyl-[acyl-carrier-protein] reductase (NADH) (n-C4:0) (EC 2.3.1.-), encoded by G_PWV40658__46__1 [PWV40658.1].
- Isoprimeverose + H2O → D-Glucose + D-Xylose in the cytoplasm. ?-D-xyloside xylohydrolase, encoded by G_PWV39948__46__1 [PWV39948.1].
- L-Glutamine + D-Fructose 6-phosphate → L-Glutamate + D-Glucosamine 6-phosphate in the cytoplasm. Glutamine-fructose-6-phosphate transaminase (EC 2.6.1.16), encoded by G_PWV42426__46__1 [PWV42426.1].
- D-Glutamate ⇌ L-Glutamate in the cytoplasm. Glutamate racemase (EC 5.1.1.3), encoded by G_PWV38962__46__1 [PWV38962.1].
- H+ [periplasm] + ATP [cytoplasm] + Octanoate (n-C8:0) [periplasm] + CoA [cytoplasm] → H+ [cytoplasm] + Octanoyl-CoA (n-C8:0CoA) [cytoplasm] + Diphosphate [cytoplasm] + AMP [cytoplasm]. Fatty-acid-CoA ligase (octanoate transport via vectoral Co-A coupling), encoded by G_PWV40734__46__1 [PWV40734.1] or G_PWV41270__46__1 [PWV41270.1].
- H+ [periplasm] + ATP [cytoplasm] + Hexanoate (n-C6:0) [periplasm] + CoA [cytoplasm] → H+ [cytoplasm] + Diphosphate [cytoplasm] + Hexanoyl-CoA (n-C6:0CoA) [cytoplasm] + AMP [cytoplasm]. Fatty-acid-CoA ligase (hexanoate transport via vectoral Co-A coupling), encoded by G_PWV40734__46__1 [PWV40734.1] or G_PWV41270__46__1 [PWV41270.1].
- H+ [periplasm] + ATP [cytoplasm] + CoA [cytoplasm] + Decanoate (n-C10:0) [periplasm] → H+ [cytoplasm] + Diphosphate [cytoplasm] + Decanoyl-CoA (n-C10:0CoA) [cytoplasm] + AMP [cytoplasm]. Fatty-acid-CoA ligase (decanoate transport via vectoral Co-A coupling), encoded by G_PWV40734__46__1 [PWV40734.1] or G_PWV41270__46__1 [PWV41270.1].
- H2O + Decanoyl-CoA (n-C10:0CoA) → Decanoate (n-C10:0) + H+ + CoA in the cytoplasm. Fatty-acid-CoA thioesterase (decanoate) (EC 3.1.2.2), encoded by G_PWV38048__46__1 [PWV38048.1].
- H+ [periplasm] + ATP [cytoplasm] + Dodecanoate (n-C12:0) [periplasm] + CoA [cytoplasm] → H+ [cytoplasm] + Dodecanoyl-CoA (n-C12:0CoA) [cytoplasm] + Diphosphate [cytoplasm] + AMP [cytoplasm]. Fatty-acid-CoA ligase (dodecanoate transport via vectoral Co-A coupling), encoded by G_PWV40734__46__1 [PWV40734.1] or G_PWV41270__46__1 [PWV41270.1].
- Dodecanoyl-CoA (n-C12:0CoA) + H2O → H+ + Dodecanoate (n-C12:0) + CoA in the cytoplasm. Fatty-acid-CoA thioesterase (dodecanoate) (EC 3.1.2.2), no gene assigned.
- Octadecenoate (n-C18:1) [periplasm] + H+ [periplasm] + ATP [cytoplasm] + CoA [cytoplasm] → H+ [cytoplasm] + Octadecenoyl-CoA (n-C18:1CoA) [cytoplasm] + Diphosphate [cytoplasm] + AMP [cytoplasm]. Fatty-acid-CoA ligase (octadecenoate transport via vectoral Co-A coupling), encoded by G_PWV40734__46__1 [PWV40734.1] or G_PWV41270__46__1 [PWV41270.1].
- H+ [periplasm] + ATP [cytoplasm] + Tetradecenoate (n-C14:1) [periplasm] + CoA [cytoplasm] → H+ [cytoplasm] + Tetradecenoyl-CoA (n-C14:1CoA) [cytoplasm] + Diphosphate [cytoplasm] + AMP [cytoplasm]. Fatty-acid-CoA ligase (tetradecenoate transport via vectoral Co-A coupling), encoded by G_PWV40734__46__1 [PWV40734.1] or G_PWV41270__46__1 [PWV41270.1].
- H+ [periplasm] + ATP [cytoplasm] + CoA [cytoplasm] + Hexadecenoate (n-C16:1) [periplasm] → H+ [cytoplasm] + Hexadecenoyl-CoA (n-C16:1CoA) [cytoplasm] + Diphosphate [cytoplasm] + AMP [cytoplasm]. Fatty-acid-CoA ligase (hexadecenoate transport via vectoral Co-A coupling), encoded by G_PWV40734__46__1 [PWV40734.1] or G_PWV41270__46__1 [PWV41270.1].
- Hexadecenoyl-CoA (n-C16:1CoA) + H2O → H+ + Hexadecenoate (n-C16:1) + CoA in the cytoplasm. Fatty-acid-CoA thioesterase (hexadecenoate), encoded by G_PWV41720__46__1 [PWV41720.1].
- H+ + DTTP + D-Glucose 1-phosphate → Diphosphate + DTDPglucose in the cytoplasm. Glucose-1-phosphate thymidylyltransferase (EC 2.7.7.24), encoded by G_PWV39911__46__1 [PWV39911.1] or G_PWV42065__46__1 [PWV42065.1].
- DTDPglucose → DTDP-4-dehydro-6-deoxy-D-glucose + H2O in the cytoplasm. DTDPglucose 4,6-dehydratase (EC 4.2.1.46), encoded by G_PWV42062__46__1 [PWV42062.1].
- H+ + NADPH + DTDP-4-dehydro-6-deoxy-L-mannose → NADP+ + DTDP-L-rhamnose in the cytoplasm. DTDP-4-dehydrorhamnose reductase (EC 1.1.1.133), encoded by G_PWV41400__46__1 [PWV41400.1].

Genes: G_PWV40774__46__1, G_PWV42421__46__1, G_PWV39883__46__1, G_PWV42380__46__1, G_PWV41290__46__1, G_PWV41809__46__1, G_PWV39978__46__1, G_PWV39127__46__1, G_PWV39979__46__1, G_PWV39974__46__1, G_PWV41291__46__1, G_PWV41293__46__1, G_PWV39950__46__1, G_PWV38633__46__1, G_PWV42423__46__1, G_PWV40313__46__1, G_PWV43053__46__1, G_PWV43052__46__1, G_PWV39951__46__1, G_PWV38468__46__1, G_PWV38552__46__1, G_PWV39715__46__1, G_PWV39727__46__1, G_PWV43346__46__1, G_PWV43431__46__1, G_PWV40916__46__1, G_PWV42724__46__1, G_PWV42142__46__1, G_PWV41387__46__1, G_PWV41270__46__1, G_PWV40035__46__1, G_PWV40734__46__1, G_PWV39053__46__1, G_PWV41998__46__1, G_PWV38780__46__1, G_PWV38623__46__1, G_PWV41720__46__1, G_PWV39973__46__1, G_PWV42906__46__1, G_PWV37813__46__1, G_PWV40245__46__1, G_PWV40242__46__1, G_PWV42107__46__1, G_PWV40658__46__1, G_PWV39267__46__1, G_PWV38037__46__1, G_PWV41810__46__1, G_PWV40244__46__1, G_PWV40121__46__1, G_PWV40064__46__1, G_PWV40657__46__1, G_PWV41808__46__1, G_PWV40243__46__1, G_PWV39948__46__1, G_PWV41294__46__1, G_PWV38048__46__1, G_PWV39977__46__1, G_PWV37970__46__1, G_PWV42426__46__1, G_PWV41056__46__1, G_PWV39911__46__1, G_PWV42065__46__1, G_PWV41400__46__1, G_PWV41381__46__1, G_PWV42835__46__1, G_PWV39975__46__1, G_PWV38962__46__1, G_PWV42062__46__1